# Fatty acid biosynthesis - Pseudomonas aeruginosa PA38182
KEGG pathway paeu00061
Organism: Pseudomonas aeruginosa PA38182 (Prokaryotes > Bacteria > other Gammaproteobacteria > Pseudomonas)
Derived from the reference map by orthology, which does not show that the pathway is active here.
Only part of this genome's gene assignments is listed here.
Class: Metabolism > Lipid metabolism

Fatty acid biosynthesis, elongation (module M00083, complete in this genome):
1. Acetyl-[acyl-carrier protein] + Malonyl-[acyl-carrier protein] => Acetoacetyl-[acp]. Acetyl-[acyl-carrier protein] + Malonyl-[acyl-carrier protein] <=> Acetoacetyl-[acp] + CO2 + Acyl-carrier protein (R04355, EC 2.3.1.179, 2.3.1.41). Catalysed by 3-oxoacyl-[acyl-carrier-protein] synthase I: BN889_00148, BN889_01723; 3-oxoacyl-[acyl-carrier-protein] synthase II: fabF2 (BN889_01610), fabF1_2 (BN889_03314).
2. Acetoacetyl-[acp] <=> (3R)-3-Hydroxybutanoyl-[acyl-carrier protein]. (3R)-3-Hydroxybutanoyl-[acyl-carrier protein] + NADP+ <=> Acetoacetyl-[acp] + NADPH + H+ (R04533, EC 1.1.1.100). Catalysed by 3-oxoacyl-[acyl-carrier protein] reductase: fabG_1 (BN889_00235), BN889_01561, fabG_2 (BN889_03316), BN889_04539, fabG_3 (BN889_04881), fabG_4 (BN889_05327), BN889_06139.
3. (3R)-3-Hydroxybutanoyl-[acyl-carrier protein] <=> But-2-enoyl-[acyl-carrier protein]. (3R)-3-Hydroxybutanoyl-[acyl-carrier protein] <=> But-2-enoyl-[acyl-carrier protein] + H2O (R04428, EC 4.2.1.59). Catalysed by 3-hydroxyacyl-[acyl-carrier protein] dehydratase / trans-2-decenoyl-[acyl-carrier protein] isomerase: fabA (BN889_01724); 3-hydroxyacyl-[acyl-carrier-protein] dehydratase: fabZ (BN889_04036).
4. But-2-enoyl-[acyl-carrier protein] <=> Butyryl-[acp]. Butyryl-[acp] + NAD+ <=> But-2-enoyl-[acyl-carrier protein] + NADH + H+ (R04429, EC 1.3.1.9). Catalysed by enoyl-[acyl-carrier protein] reductase I: fabI_1 (BN889_01942), fabI_2 (BN889_01943); enoyl-[acyl-carrier protein] reductase / trans-2-enoyl-CoA reductase (NAD+): BN889_03298. Alternatively: Butyryl-[acp] + NADP+ <=> But-2-enoyl-[acyl-carrier protein] + NADPH + H+ (R04430, EC 1.3.1.10). Catalysed by enoyl-[acyl-carrier protein] reductase I: fabI_1, fabI_2.
5. Butyryl-[acp] + Malonyl-[acyl-carrier protein] => 3-Oxohexanoyl-[acp]. Butyryl-[acp] + Malonyl-[acyl-carrier protein] <=> 3-Oxohexanoyl-[acp] + CO2 + Acyl-carrier protein (R04952, EC 2.3.1.179, 2.3.1.41). Catalysed by 3-oxoacyl-[acyl-carrier-protein] synthase I: BN889_00148, BN889_01723; 3-oxoacyl-[acyl-carrier-protein] synthase II: fabF2, fabF1_2.
6. 3-Oxohexanoyl-[acp] <=> (3R)-3-Hydroxyhexanoyl-[acyl-carrier protein]. (3R)-3-Hydroxyhexanoyl-[acyl-carrier protein] + NADP+ <=> 3-Oxohexanoyl-[acp] + NADPH + H+ (R04953, EC 1.1.1.100). Catalysed by 3-oxoacyl-[acyl-carrier protein] reductase: fabG_1, BN889_01561, fabG_2, BN889_04539, fabG_3, fabG_4, BN889_06139.
7. (3R)-3-Hydroxyhexanoyl-[acyl-carrier protein] <=> trans-Hex-2-enoyl-[acp]. (3R)-3-Hydroxyhexanoyl-[acyl-carrier protein] <=> trans-Hex-2-enoyl-[acp] + H2O (R04954, EC 4.2.1.59). Catalysed by 3-hydroxyacyl-[acyl-carrier protein] dehydratase / trans-2-decenoyl-[acyl-carrier protein] isomerase: fabA; 3-hydroxyacyl-[acyl-carrier-protein] dehydratase: fabZ.
8. trans-Hex-2-enoyl-[acp] <=> Hexanoyl-[acp]. Hexanoyl-[acp] + NAD+ <=> trans-Hex-2-enoyl-[acp] + NADH + H+ (R04955, EC 1.3.1.9). Catalysed by enoyl-[acyl-carrier protein] reductase I: fabI_1, fabI_2; enoyl-[acyl-carrier protein] reductase / trans-2-enoyl-CoA reductase (NAD+): BN889_03298. Alternatively: Hexanoyl-[acp] + NADP+ <=> trans-Hex-2-enoyl-[acp] + NADPH + H+ (R04956, EC 1.3.1.10). Catalysed by enoyl-[acyl-carrier protein] reductase I: fabI_1, fabI_2.
9. Hexanoyl-[acp] + Malonyl-[acyl-carrier protein] => 3-Oxooctanoyl-[acp]. Hexanoyl-[acp] + Malonyl-[acyl-carrier protein] <=> 3-Oxooctanoyl-[acp] + CO2 + Acyl-carrier protein (R04957, EC 2.3.1.179, 2.3.1.41). Catalysed by 3-oxoacyl-[acyl-carrier-protein] synthase I: BN889_00148, BN889_01723; 3-oxoacyl-[acyl-carrier-protein] synthase II: fabF2, fabF1_2.
10. 3-Oxooctanoyl-[acp] <=> (3R)-3-Hydroxyoctanoyl-[acyl-carrier protein]. (3R)-3-Hydroxyoctanoyl-[acyl-carrier protein] + NADP+ <=> 3-Oxooctanoyl-[acp] + NADPH + H+ (R04536, EC 1.1.1.100). Catalysed by 3-oxoacyl-[acyl-carrier protein] reductase: fabG_1, BN889_01561, fabG_2, BN889_04539, fabG_3, fabG_4, BN889_06139.
11. (3R)-3-Hydroxyoctanoyl-[acyl-carrier protein] <=> trans-Oct-2-enoyl-[acp]. (3R)-3-Hydroxyoctanoyl-[acyl-carrier protein] <=> trans-Oct-2-enoyl-[acp] + H2O (R04537, EC 4.2.1.59). Catalysed by 3-hydroxyacyl-[acyl-carrier protein] dehydratase / trans-2-decenoyl-[acyl-carrier protein] isomerase: fabA; 3-hydroxyacyl-[acyl-carrier-protein] dehydratase: fabZ.
12. trans-Oct-2-enoyl-[acp] <=> Octanoyl-[acp]. Octanoyl-[acp] + NAD+ <=> trans-Oct-2-enoyl-[acp] + NADH + H+ (R04958, EC 1.3.1.9). Catalysed by enoyl-[acyl-carrier protein] reductase I: fabI_1, fabI_2; enoyl-[acyl-carrier protein] reductase / trans-2-enoyl-CoA reductase (NAD+): BN889_03298. Alternatively: Octanoyl-[acp] + NADP+ <=> trans-Oct-2-enoyl-[acp] + NADPH + H+ (R04959, EC 1.3.1.10). Catalysed by enoyl-[acyl-carrier protein] reductase I: fabI_1, fabI_2.
13. Octanoyl-[acp] + Malonyl-[acyl-carrier protein] => 3-Oxodecanoyl-[acp]. Octanoyl-[acp] + Malonyl-[acyl-carrier protein] <=> 3-Oxodecanoyl-[acp] + CO2 + Acyl-carrier protein (R04960, EC 2.3.1.179, 2.3.1.41). Catalysed by 3-oxoacyl-[acyl-carrier-protein] synthase I: BN889_00148, BN889_01723; 3-oxoacyl-[acyl-carrier-protein] synthase II: fabF2, fabF1_2.
14. 3-Oxodecanoyl-[acp] <=> (3R)-3-Hydroxydecanoyl-[acyl-carrier protein]. (3R)-3-Hydroxydecanoyl-[acyl-carrier protein] + NADP+ <=> 3-Oxodecanoyl-[acp] + NADPH (R04534, EC 1.1.1.100). Catalysed by 3-oxoacyl-[acyl-carrier protein] reductase: fabG_1, BN889_01561, fabG_2, BN889_04539, fabG_3, fabG_4, BN889_06139.
15. (3R)-3-Hydroxydecanoyl-[acyl-carrier protein] <=> trans-Dec-2-enoyl-[acp]. (3R)-3-Hydroxydecanoyl-[acyl-carrier protein] <=> trans-Dec-2-enoyl-[acp] + H2O (R04535, EC 4.2.1.59). Catalysed by 3-hydroxyacyl-[acyl-carrier protein] dehydratase / trans-2-decenoyl-[acyl-carrier protein] isomerase: fabA; 3-hydroxyacyl-[acyl-carrier-protein] dehydratase: fabZ.
16. trans-Dec-2-enoyl-[acp] <=> Decanoyl-[acp]. Decanoyl-[acp] + NAD+ <=> trans-Dec-2-enoyl-[acp] + NADH + H+ (R04961, EC 1.3.1.9). Catalysed by enoyl-[acyl-carrier protein] reductase I: fabI_1, fabI_2; enoyl-[acyl-carrier protein] reductase / trans-2-enoyl-CoA reductase (NAD+): BN889_03298. Alternatively: Decanoyl-[acp] + NADP+ <=> trans-Dec-2-enoyl-[acp] + NADPH + H+ (R04962, EC 1.3.1.10). Catalysed by enoyl-[acyl-carrier protein] reductase I: fabI_1, fabI_2.
17. Decanoyl-[acp] + Malonyl-[acyl-carrier protein] => 3-Oxododecanoyl-[acp]. Decanoyl-[acp] + Malonyl-[acyl-carrier protein] <=> 3-Oxododecanoyl-[acp] + CO2 + Acyl-carrier protein (R04963, EC 2.3.1.179, 2.3.1.41). Catalysed by 3-oxoacyl-[acyl-carrier-protein] synthase I: BN889_00148, BN889_01723; 3-oxoacyl-[acyl-carrier-protein] synthase II: fabF2, fabF1_2.
18. 3-Oxododecanoyl-[acp] <=> (3R)-3-Hydroxydodecanoyl-[acyl-carrier protein]. (3R)-3-Hydroxydodecanoyl-[acyl-carrier protein] + NADP+ <=> 3-Oxododecanoyl-[acp] + NADPH + H+ (R04964, EC 1.1.1.100). Catalysed by 3-oxoacyl-[acyl-carrier protein] reductase: fabG_1, BN889_01561, fabG_2, BN889_04539, fabG_3, fabG_4, BN889_06139.
19. (3R)-3-Hydroxydodecanoyl-[acyl-carrier protein] <=> trans-Dodec-2-enoyl-[acp]. (3R)-3-Hydroxydodecanoyl-[acyl-carrier protein] <=> trans-Dodec-2-enoyl-[acp] + H2O (R04965, EC 4.2.1.59). Catalysed by 3-hydroxyacyl-[acyl-carrier protein] dehydratase / trans-2-decenoyl-[acyl-carrier protein] isomerase: fabA; 3-hydroxyacyl-[acyl-carrier-protein] dehydratase: fabZ.
20. trans-Dodec-2-enoyl-[acp] <=> Dodecanoyl-[acyl-carrier protein]. Dodecanoyl-[acyl-carrier protein] + NAD+ <=> trans-Dodec-2-enoyl-[acp] + NADH + H+ (R04724, EC 1.3.1.9). Catalysed by enoyl-[acyl-carrier protein] reductase I: fabI_1, fabI_2; enoyl-[acyl-carrier protein] reductase / trans-2-enoyl-CoA reductase (NAD+): BN889_03298. Alternatively: Dodecanoyl-[acyl-carrier protein] + NADP+ <=> trans-Dodec-2-enoyl-[acp] + NADPH + H+ (R04725, EC 1.3.1.10). Catalysed by enoyl-[acyl-carrier protein] reductase I: fabI_1, fabI_2.
21. Dodecanoyl-[acyl-carrier protein] + Malonyl-[acyl-carrier protein] => 3-Oxotetradecanoyl-[acp]. Dodecanoyl-[acyl-carrier protein] + Malonyl-[acyl-carrier protein] <=> 3-Oxotetradecanoyl-[acp] + CO2 + Acyl-carrier protein (R04726, EC 2.3.1.179, 2.3.1.41). Catalysed by 3-oxoacyl-[acyl-carrier-protein] synthase I: BN889_00148, BN889_01723; 3-oxoacyl-[acyl-carrier-protein] synthase II: fabF2, fabF1_2.
22. 3-Oxotetradecanoyl-[acp] <=> (3R)-3-Hydroxytetradecanoyl-[acyl-carrier protein]. (3R)-3-Hydroxytetradecanoyl-[acyl-carrier protein] + NADP+ <=> 3-Oxotetradecanoyl-[acp] + NADPH + H+ (R04566, EC 1.1.1.100). Catalysed by 3-oxoacyl-[acyl-carrier protein] reductase: fabG_1, BN889_01561, fabG_2, BN889_04539, fabG_3, fabG_4, BN889_06139.
23. (3R)-3-Hydroxytetradecanoyl-[acyl-carrier protein] <=> trans-Tetradec-2-enoyl-[acp]. (3R)-3-Hydroxytetradecanoyl-[acyl-carrier protein] <=> trans-Tetradec-2-enoyl-[acp] + H2O (R04568, EC 4.2.1.59). Catalysed by 3-hydroxyacyl-[acyl-carrier protein] dehydratase / trans-2-decenoyl-[acyl-carrier protein] isomerase: fabA; 3-hydroxyacyl-[acyl-carrier-protein] dehydratase: fabZ.
24. trans-Tetradec-2-enoyl-[acp] <=> Tetradecanoyl-[acp]. Tetradecanoyl-[acp] + NAD+ <=> trans-Tetradec-2-enoyl-[acp] + NADH + H+ (R04966, EC 1.3.1.9). Catalysed by enoyl-[acyl-carrier protein] reductase I: fabI_1, fabI_2; enoyl-[acyl-carrier protein] reductase / trans-2-enoyl-CoA reductase (NAD+): BN889_03298. Alternatively: Tetradecanoyl-[acp] + NADP+ <=> trans-Tetradec-2-enoyl-[acp] + NADPH + H+ (R04967, EC 1.3.1.10). Catalysed by enoyl-[acyl-carrier protein] reductase I: fabI_1, fabI_2.
25. Tetradecanoyl-[acp] + Malonyl-[acyl-carrier protein] => 3-Oxohexadecanoyl-[acp]. Tetradecanoyl-[acp] + Malonyl-[acyl-carrier protein] <=> 3-Oxohexadecanoyl-[acp] + CO2 + Acyl-carrier protein (R04968, EC 2.3.1.179, 2.3.1.41). Catalysed by 3-oxoacyl-[acyl-carrier-protein] synthase I: BN889_00148, BN889_01723; 3-oxoacyl-[acyl-carrier-protein] synthase II: fabF2, fabF1_2.
26. 3-Oxohexadecanoyl-[acp] <=> (3R)-3-Hydroxypalmitoyl-[acyl-carrier protein]. (3R)-3-Hydroxypalmitoyl-[acyl-carrier protein] + NADP+ <=> 3-Oxohexadecanoyl-[acp] + NADPH + H+ (R04543, EC 1.1.1.100). Catalysed by 3-oxoacyl-[acyl-carrier protein] reductase: fabG_1, BN889_01561, fabG_2, BN889_04539, fabG_3, fabG_4, BN889_06139.
27. (3R)-3-Hydroxypalmitoyl-[acyl-carrier protein] <=> trans-Hexadec-2-enoyl-[acp]. (3R)-3-Hydroxypalmitoyl-[acyl-carrier protein] <=> trans-Hexadec-2-enoyl-[acp] + H2O (R04544, EC 4.2.1.59). Catalysed by 3-hydroxyacyl-[acyl-carrier protein] dehydratase / trans-2-decenoyl-[acyl-carrier protein] isomerase: fabA; 3-hydroxyacyl-[acyl-carrier-protein] dehydratase: fabZ.
28. trans-Hexadec-2-enoyl-[acp] <=> Hexadecanoyl-[acp]. Hexadecanoyl-[acp] + NAD+ <=> trans-Hexadec-2-enoyl-[acp] + NADH + H+ (R04969, EC 1.3.1.9). Catalysed by enoyl-[acyl-carrier protein] reductase I: fabI_1, fabI_2; enoyl-[acyl-carrier protein] reductase / trans-2-enoyl-CoA reductase (NAD+): BN889_03298. Alternatively: Hexadecanoyl-[acp] + NADP+ <=> trans-Hexadec-2-enoyl-[acp] + NADPH + H+ (R04970, EC 1.3.1.10). Catalysed by enoyl-[acyl-carrier protein] reductase I: fabI_1, fabI_2.

Fatty acid biosynthesis, initiation (module M00082, partly present):
1. Acetyl-CoA <=> Malonyl-CoA. ATP + Acetyl-CoA + HCO3- <=> ADP + Orthophosphate + Malonyl-CoA (R00742, EC 6.4.1.2). Catalysed by acetyl-CoA carboxylase, biotin carboxylase subunit: BN889_00572, accC (BN889_05398); acetyl-CoA carboxylase carboxyl transferase subunit alpha: accA (BN889_04029); acetyl-CoA carboxylase carboxyl transferase subunit beta: BN889_03476.
2. Malonyl-CoA => Malonyl-[acyl-carrier protein]. Malonyl-CoA + Acyl-carrier protein <=> CoA + Malonyl-[acyl-carrier protein] (R01626, EC 2.3.1.39). Catalysed by [acyl-carrier-protein] S-malonyltransferase: fabD (BN889_03317).
3. From the substrate of step 1: Acetyl-CoA => Acetyl-[acyl-carrier protein]. Reaction R01624.
4. Acetyl-[acyl-carrier protein] + Malonyl-[acyl-carrier protein] => Acetoacetyl-[acp]. Reaction R04355 (BN889_00148, BN889_01723, fabF2, fabF1_2), as in step 1 of module M00083.
- Alternative to steps 3-4: Acetyl-CoA + Malonyl-[acyl-carrier protein] => Acetoacetyl-[acp]. Acetyl-CoA + Malonyl-[acyl-carrier protein] <=> Acetoacetyl-[acp] + CoA + CO2 (R10707, EC 2.3.1.180). Catalysed by 3-oxoacyl-[acyl-carrier-protein] synthase III: fabH2 (BN889_03702); acetoacetyl-[acyl-carrier protein] synthase: BN889_05755.

Further reactions:
- Hexadecanoic acid => Palmitoyl-CoA. ATP + Hexadecanoic acid + CoA <=> AMP + Palmitoyl-CoA + Diphosphate (R01280, EC 6.2.1.3). Catalysed by long-chain-fatty-acid---CoA ligase: BN889_01730, fadD1 (BN889_03660), fadD2 (BN889_03661).
- Acyl-[acyl-carrier protein] + Malonyl-[acyl-carrier protein] => 3-Oxoacyl-[acyl-carrier protein]. Acyl-[acyl-carrier protein] + Malonyl-[acyl-carrier protein] <=> 3-Oxoacyl-[acyl-carrier protein] + CO2 + Acyl-carrier protein (R02768, EC 2.3.1.179, 2.3.1.41). Catalysed by 3-oxoacyl-[acyl-carrier-protein] synthase I: BN889_00148, BN889_01723; 3-oxoacyl-[acyl-carrier-protein] synthase II: fabF2, fabF1_2.
- 3-Oxoacyl-[acyl-carrier protein] <=> (3R)-3-Hydroxyacyl-[acyl-carrier protein]. (3R)-3-Hydroxyacyl-[acyl-carrier protein] + NADP+ <=> 3-Oxoacyl-[acyl-carrier protein] + NADPH + H+ (R02767, EC 1.1.1.100). Catalysed by 3-oxoacyl-[acyl-carrier protein] reductase: fabG_1, BN889_01561, fabG_2, BN889_04539, fabG_3, fabG_4, BN889_06139.
- (3R)-3-Hydroxyacyl-[acyl-carrier protein] <=> trans-2,3-Dehydroacyl-[acyl-carrier protein]. (3R)-3-Hydroxyacyl-[acyl-carrier protein] <=> trans-2,3-Dehydroacyl-[acyl-carrier protein] + H2O (R10208, EC 4.2.1.59). Catalysed by 3-hydroxyacyl-[acyl-carrier protein] dehydratase / trans-2-decenoyl-[acyl-carrier protein] isomerase: fabA; 3-hydroxyacyl-[acyl-carrier-protein] dehydratase: fabZ.
- trans-2,3-Dehydroacyl-[acyl-carrier protein] <=> Acyl-[acyl-carrier protein]. Acyl-[acyl-carrier protein] + NAD+ <=> trans-2,3-Dehydroacyl-[acyl-carrier protein] + NADH + H+ (R01403, EC 1.3.1.9). Catalysed by enoyl-[acyl-carrier protein] reductase I: fabI_1, fabI_2; enoyl-[acyl-carrier protein] reductase / trans-2-enoyl-CoA reductase (NAD+): BN889_03298.
- trans-2,3-Dehydroacyl-[acyl-carrier protein] <=> Acyl-[acyl-carrier protein]. Acyl-[acyl-carrier protein] + NADP+ <=> trans-2,3-Dehydroacyl-[acyl-carrier protein] + NADPH + H+ (R01404, EC 1.3.1.10). Catalysed by enoyl-[acyl-carrier protein] reductase I: fabI_1, fabI_2.
- Hexadecanoyl-[acp] + Malonyl-[acyl-carrier protein] => 3-Oxostearoyl-[acp]. Hexadecanoyl-[acp] + Malonyl-[acyl-carrier protein] <=> 3-Oxostearoyl-[acp] + Acyl-carrier protein + CO2 (R07762, EC 2.3.1.179, 2.3.1.41). Catalysed by 3-oxoacyl-[acyl-carrier-protein] synthase I: BN889_00148, BN889_01723; 3-oxoacyl-[acyl-carrier-protein] synthase II: fabF2, fabF1_2.
- 3-Oxostearoyl-[acp] <=> (3R)-3-Hydroxyoctadecanoyl-[acyl-carrier protein]. 3-Oxostearoyl-[acp] + NADPH + H+ <=> (3R)-3-Hydroxyoctadecanoyl-[acyl-carrier protein] + NADP+ (R07763, EC 1.1.1.100). Catalysed by 3-oxoacyl-[acyl-carrier protein] reductase: fabG_1, BN889_01561, fabG_2, BN889_04539, fabG_3, fabG_4, BN889_06139.
- (3R)-3-Hydroxyoctadecanoyl-[acyl-carrier protein] <=> (2E)-Octadecenoyl-[acp]. (3R)-3-Hydroxyoctadecanoyl-[acyl-carrier protein] <=> (2E)-Octadecenoyl-[acp] + H2O (R07764, EC 2.3.1.-, 4.2.1.-). Catalysed by 3-hydroxyacyl-[acyl-carrier-protein] dehydratase: fabZ.
- (2E)-Octadecenoyl-[acp] <=> Octadecanoyl-[acyl-carrier protein]. (2E)-Octadecenoyl-[acp] + NADH + H+ <=> Octadecanoyl-[acyl-carrier protein] + NAD+ (R07765, EC 1.3.1.9). Catalysed by enoyl-[acyl-carrier protein] reductase I: fabI_1, fabI_2.
- trans-Dec-2-enoyl-[acp] <=> cis-Dec-3-enoyl-[acp] (R07639, EC 5.3.3.14). Catalysed by 3-hydroxyacyl-[acyl-carrier protein] dehydratase / trans-2-decenoyl-[acyl-carrier protein] isomerase: fabA.
- Long-chain fatty acid => Long-chain acyl-CoA. ATP + Long-chain fatty acid + CoA <=> AMP + Diphosphate + Long-chain acyl-CoA (R00390, EC 6.2.1.3). Catalysed by long-chain-fatty-acid---CoA ligase: BN889_01730, fadD1, fadD2.

Modules complete in this genome:
- beta-Oxidation, acyl-CoA synthesis (M00086)
- Fatty acid biosynthesis, elongation (M00083)
